One subsystem of blankName (saracardoso/Metabolic_Models), a genome-scale metabolic model of Homo sapiens: 38 reactions and 31 genes.

1. MAR04122, EC 1.1.1.22
   H2O + 2 NAD+ + UDP-glucose -> 3 H+ + 2 NADH + UDP-glucuronate  (cytosol)
   Genes: UGDH
   Evidence: PMID 9737970, 9850599

2. MAR04837, EC 3.2.1.28
   H2O + trehalose -> 2 glucose  (extracellular)
   Genes: TREH or PGGHG
   Evidence: PMID 5125320, 8222277, 8773341, 9427547 Closed in the default model.

3. MAR09727, EC 2.4.1.11
   UDP-glucose -> H+ + UDP + glycogen  (cytosol)
   Genes: GYS1 or GYS2 or PPP1R3C or PPP1R3B Closed in the default model.

4. MAR08568, EC 3.2.1.1
   H2O + maltodecaose -> fructose + maltononaose  (cytosol)
   Genes: LYZL1 or AMY1B or AMY1C or AMY1A or AMY2B or AMY2A Closed in the default model.

5. MAR08570, EC 3.2.1.1
   2 H2O + maltononaose -> 2 fructose + maltoheptaose  (cytosol)
   Genes: LYZL1 or AMY1B or AMY1C or AMY1A or AMY2B or AMY2A Closed in the default model.

6. MAR08572, EC 3.2.1.1
   H2O + maltoheptaose -> fructose + maltohexaose  (cytosol)
   Genes: LYZL1 or AMY1B or AMY1C or AMY1A or AMY2B or AMY2A Closed in the default model.

7. MAR08574, EC 3.2.1.1
   H2O + maltohexaose -> fructose + maltopentaose  (cytosol)
   Genes: LYZL1 or AMY1B or AMY1C or AMY1A or AMY2B or AMY2A Closed in the default model.

8. MAR08576, EC 3.2.1.1
   H2O + maltopentaose -> fructose + maltotetraose  (cytosol)
   Genes: LYZL1 or AMY1B or AMY1C or AMY1A or AMY2B or AMY2A Closed in the default model.

9. MAR08578, EC 3.2.1.1
   H2O + maltotetraose -> fructose + maltotriose  (cytosol)
   Genes: LYZL1 or AMY1B or AMY1C or AMY1A or AMY2B or AMY2A

10. MAR08591, EC 3.2.1.20
   H2O + maltotriose -> glucose + maltose  (cytosol)
   Genes: GANC or MGAM Closed in the default model.

11. MAR08582, EC 3.2.1.1
   H2O + maltose -> 2 fructose  (cytosol)
   Genes: LYZL1 or AMY1B or AMY1C or AMY1A or AMY2B or AMY2A Closed in the default model.

12. MAR08587, EC 3.2.1.20
   H2O + maltose -> 2 glucose  (cytosol)
   Genes: GANC or MGAM Closed in the default model.

13. MAR08580, EC 3.2.1.1
   H2O + maltotriose -> fructose + maltose  (cytosol)
   Genes: LYZL1 or AMY1B or AMY1C or AMY1A or AMY2B or AMY2A Closed in the default model.

14. MAR08569, EC 3.2.1.1
   H2O + maltodecaose -> glucose + maltononaose  (extracellular)
   Genes: LYZL1 or AMY1B or AMY1C or AMY1A or AMY2B or AMY2A Closed in the default model.

15. MAR08571, EC 3.2.1.1
   2 H2O + maltononaose -> 2 glucose + maltoheptaose  (extracellular)
   Genes: LYZL1 or AMY1B or AMY1C or AMY1A or AMY2B or AMY2A Closed in the default model.

16. MAR08573, EC 3.2.1.1
   H2O + maltoheptaose -> glucose + maltohexaose  (extracellular)
   Genes: LYZL1 or AMY1B or AMY1C or AMY1A or AMY2B or AMY2A Closed in the default model.

17. MAR08575, EC 3.2.1.1
   H2O + maltohexaose -> glucose + maltopentaose  (extracellular)
   Genes: LYZL1 or AMY1B or AMY1C or AMY1A or AMY2B or AMY2A Closed in the default model.

18. MAR08577, EC 3.2.1.1
   H2O + maltopentaose -> glucose + maltotetraose  (extracellular)
   Genes: LYZL1 or AMY1B or AMY1C or AMY1A or AMY2B or AMY2A Closed in the default model.

19. MAR08579, EC 3.2.1.1
   H2O + maltotetraose -> glucose + maltotriose  (extracellular)
   Genes: LYZL1 or AMY1B or AMY1C or AMY1A or AMY2B or AMY2A Closed in the default model.

20. MAR08581, EC 3.2.1.1
   H2O + maltotriose -> glucose + maltose  (extracellular)
   Genes: LYZL1 or AMY1B or AMY1C or AMY1A or AMY2B or AMY2A Closed in the default model.

21. MAR03989, EC 3.2.1.20
   H2O + maltose -> 2 glucose  (extracellular)
   Genes: CAPN3 or GAA or GANC or MGAM
   Evidence: PMID 1885588, 2141837, 3128290, 6362728, 7358666 Closed in the default model.

22. MAR08592, EC 3.2.1.20
   H2O + maltotriose -> glucose + maltose  (lysosome)
   Genes: GAA

23. MAR08589, EC 3.2.1.20
   H2O + maltose -> 2 glucose  (lysosome)
   Genes: GAA

24. MAR08583, EC 3.2.1.3
   8 H2O + starch structure 1 -> 8 glucose + starch structure 2  (extracellular)
   Genes: MGAM Closed in the default model.

25. MAR08584, EC 3.2.1.10
   H2O + starch structure 2 -> glucose + maltose  (extracellular)
   Genes: SI Closed in the default model.

26. Alpha-Amylase, Extracellular (Glygn2 -> Glygn4), EC 3.2.1.1
   8 H2O + glycogenin G4G7 -> 8 glucose + Glycogen, Structure 4 (Glycogenin-1,6-{2[1,4-Glc], [1,4-Glc]})  (extracellular)
   Genes: (SLC7A9 and SLC3A1) or SLC3A2 or AMY1B or AMY1C or AMY1A or AMY2B or AMY2A Closed in the default model.

27. Oligo-1, 6-Glucosidase (Glygn4 -> Glygn5), Extracellular, EC 3.2.1.10
   H2O + Glycogen, Structure 4 (Glycogenin-1,6-{2[1,4-Glc], [1,4-Glc]}) -> glucose + Glycogen, Structure 5 (Glycogenin-2[1,4-Glc])  (extracellular)
   Genes: SI Closed in the default model.

28. Alpha, Alpha-Trehalase, EC 3.2.1.28
   H2O + trehalose -> 2 glucose  (cytosol)
   Genes: TREH or PGGHG Closed in the default model.

29. UDPglucose Pyrophosphohydrolase, EC 3.6.1.45
   H2O + UDP-glucose -> 2 H+ + UMP + glucose-1-phosphate  (extracellular)
   Genes: ENPP3 or ENPP1
   Evidence: PMID 11579996, 11946484, 12429023, 12846830, 1315502, 2822037, 2848456, 3001038, 4403504, 7532398, 7860751, 8001561

30. MAR05395, EC 2.4.1.186
   glycogenin + 8 UDP-glucose -> glycogenin G8 + 8 H+ + 8 UDP  (cytosol)
   Genes: GYG2 or GYG1
   Evidence: PMID 12133002, 4475632, 5810070

31. MAR05396, EC 2.4.1.11
   glycogenin G8 + 3 UDP-glucose -> glycogenin G11 + 3 H+ + 3 UDP  (cytosol)
   Genes: GYG2 or GYS1 or GYS2 or GYG1
   Evidence: PMID 12133002, 4475632, 5810070

32. MAR05397, EC 2.4.1.18
   glycogenin G11 -> glycogenin G4G7  (cytosol)
   Genes: GBE1
   Evidence: PMID 12133002, 4475632, 5810070

33. MAR05398, EC 2.4.1.1
   glycogenin G4G7 + 3 Pi -> 3 glucose-1-phosphate + glycogenin G4G4  (cytosol)
   Genes: PYGM or PYGL or PYGB
   Evidence: PMID 12133002, 4475632, 5810070

34. MAR08585, EC 2.7.1.106
   1,3-bisphospho-D-glycerate + glucose-1-phosphate -> 3-phospho-D-glycerate + glucose-1,6-bisphosphate  (cytosol)
   Genes: PGM2L1

35. MAR05399, EC 2.4.1.25
   glycogenin G4G4 -> glycogenin G7G1  (cytosol)
   Genes: AGL
   Evidence: PMID 12133002, 4475632, 5810070

36. MAR05400, EC 3.2.1.33
   glycogenin G7G1 + H2O -> glucose + glycogenin G7  (cytosol)
   Genes: AGL
   Evidence: PMID 12133002, 4475632, 5810070

37. MAR05401, EC 2.4.1.1
   glycogenin G7 + 7 Pi -> 7 glucose-1-phosphate + glycogenin  (cytosol)
   Genes: PYGM or PYGL or PYGB
   Evidence: PMID 12133002, 4475632, 5810070

38. Glycogen Debranching Enzyme, EC 3.2.1.33
   glycogenin G4G4 + H2O -> glucose + glycogenin G7  (cytosol)
   Genes: AGL
   Evidence: PMID 1374391

Genes: CAPN3, GAA, GANC, MGAM, UGDH, TREH, PGGHG, GYG2, GYG1, GYS1, GYS2, PPP1R3C, PPP1R3B, GBE1, PYGM, PYGL, PYGB, AGL, LYZL1, AMY1B, AMY1C, AMY1A, AMY2B, AMY2A, SI, PGM2L1, SLC7A9, SLC3A1, SLC3A2, ENPP3, ENPP1

Subsystem: Starch and sucrose metabolism